Lactobacillus farciminis KCTC 3681 (Tjmoutinho/Lactobacillus): Anthocyanin biosynthesis
Organism: Companilactobacillus farciminis KCTC 3681 = DSM 20184
6 reactions and 1 gene.
The model file names no subsystems; reactions are grouped by the subsystem or pathway that their identifiers have in BiGG, VMH, KEGG or MetaCyc, so a group may be only a fragment of its pathway.

- 4-Coumaroyl-CoA + Pelargonin <-> CoA + Pelargonidin 3-O-beta-D-glucoside 5-O-(6-coumaroyl-beta-D-glucoside) in the cytosol. hydroxycinnamoyl-CoA:anthocyanidin 3,5-diglucoside 5-O-glucoside-6'''-O-hydroxycinnamoyltransferase (EC 2.3.1.153), encoded by 936140_._3_._peg_._434.
- Caffeoyl-CoA + Cyanin <-> CoA + Cyanidin 3-glucoside 5-caffeoylglucoside in the cytosol. hydroxycinnamoyl-CoA:anthocyanidin 3,5-diglucoside 5-O-glucoside-6'''-O-hydroxycinnamoyltransferase (EC 2.3.1.153), encoded by 936140_._3_._peg_._434.
- Caffeoyl-CoA + Delphin <-> CoA + Delphinidin 3-glucoside 5-caffoyl-glucoside in the cytosol. hydroxycinnamoyl-CoA:anthocyanidin 3,5-diglucoside 5-O-glucoside-6'''-O-hydroxycinnamoyltransferase (EC 2.3.1.153), encoded by 936140_._3_._peg_._434.
- 4-Coumaroyl-CoA + Delphin <-> CoA + Delphinidin 3-O-beta-D-glucoside 5-O-(6-coumaroyl-beta-D-glucoside) in the cytosol. hydroxycinnamoyl-CoA:anthocyanidin 3,5-diglucoside 5-O-glucoside-6'''-O-hydroxycinnamoyltransferase (EC 2.3.1.153), encoded by 936140_._3_._peg_._434.
- Caffeoyl-CoA + Pelargonin <-> CoA + Pelargonidin 3-glucoside 5-caffeoylglucoside in the cytosol. hydroxycinnamoyl-CoA:anthocyanidin 3,5-diglucoside 5-O-glucoside-6'''-O-hydroxycinnamoyltransferase (EC 2.3.1.153), encoded by 936140_._3_._peg_._434.
- 4-Coumaroyl-CoA + Cyanin <-> CoA + Cyanidin 3-O-beta-D-glucoside 5-O-(6-coumaroyl-beta-D-glucoside) in the cytosol. hydroxycinnamoyl-CoA:anthocyanidin 3,5-diglucoside 5-O-glucoside-6'''-O-hydroxycinnamoyltransferase (EC 2.3.1.153), encoded by 936140_._3_._peg_._434.